KBase model GCF_000815185.1: Terpenoid backbone biosynthesis
Organism: Xanthomonas sacchari
12 reactions and 8 genes.
The model file names no subsystems; reactions are grouped by the subsystem or pathway that their identifiers have in BiGG, VMH, KEGG or MetaCyc, so a group may be only a fragment of its pathway.

- NADPH + H+ + 1-Hydroxy-2-methyl-2-butenyl 4-diphosphate => H2O + NADP + DMAPP in the cytosol. dimethyallyl diphosphate:NADP+ oxidoreductase (EC 1.17.1.2), encoded by SB85_RS06900. KEGG R07219.
- Isopentenyldiphosphate + DMAPP => PPi + H+ + Geranyldiphosphate in the cytosol. Dimethylallyl-diphosphate:isopentenyl-diphosphate (EC 2.5.1.1), encoded by SB85_RS19130 and SB85_RS06005. KEGG R01658.
- Isopentenyldiphosphate + Geranyldiphosphate => PPi + H+ + Farnesyldiphosphate in the cytosol. Geranyl-diphosphate:isopentenyl-diphosphate geranyltrans-transferase (EC 2.5.1.10), encoded by SB85_RS19130 and SB85_RS06005. KEGG R02003.
- Isopentenyldiphosphate + Farnesyldiphosphate => PPi + H+ + Geranylgeranyl diphosphate in the cytosol. trans,trans-Farnesyl-diphosphate:isopentenyl-diphosphate farnesyltranstransferase (EC 2.5.1.29), encoded by SB85_RS19130. KEGG R02061.
- 8 Isopentenyldiphosphate + Farnesyldiphosphate <=> 8 PPi + 8 H+ + Bactoprenyl diphosphate in the cytosol. Undecaprenyl diphosphate synthase (EC 2.5.1.31), encoded by SB85_RS05150.
- NADP + 2-C-methyl-D-erythritol4-phosphate <=> NADPH + H+ + 1-deoxy-D-xylulose5-phosphate in the cytosol. 1-Deoxy-D-xylulose-5-phosphate isomeroreductase (EC 1.1.1.267), encoded by SB85_RS05160. KEGG R05688.
- NADH + H+ + 1-Hydroxy-2-methyl-2-butenyl 4-diphosphate => H2O + NAD + DMAPP in the cytosol. 1-hydroxy-2-methyl-2-(E)-butenyl 4-diphosphate reductase (dmpp) (EC 1.17.1.2), encoded by SB85_RS06900. KEGG R08210.
- NADH + H+ + 1-Hydroxy-2-methyl-2-butenyl 4-diphosphate => H2O + NAD + Isopentenyldiphosphate in the cytosol. isopentenyl-diphosphate:NAD+ oxidoreductase (EC 1.17.1.2), encoded by SB85_RS06900. KEGG R08209.
- CTP + 2-C-methyl-D-erythritol4-phosphate <=> PPi + 4--cytidine5-diphospho-2-C-methyl-D-erythritol in the cytosol. CTP: 2-C-Methyl-D-erythritol 4-phosphate cytidylyltransferase (EC 2.7.7.60), encoded by SB85_RS19895. KEGG R05633.
- ATP + 4--cytidine5-diphospho-2-C-methyl-D-erythritol <=> ADP + H+ + 2-phospho-4--cytidine5-diphospho-2-C-methyl-D-erythritol in the cytosol. ATP:4-(Cytidine 5'-diphospho)-2-C-methyl-D-erythritol 2-phosphotransferase (EC 2.7.1.148), encoded by SB85_RS08330. KEGG R05634.
- 2-phospho-4--cytidine5-diphospho-2-C-methyl-D-erythritol <=> CMP + 2-C-methyl-D-erythritol2-4-cyclodiphosphate in the cytosol. 2-Phospho-4-(cytidine 5'-diphospho)-2-C-methyl-D-erythritol CMP-lyase (cyclizing) (EC 4.6.1.12), encoded by SB85_RS19890. KEGG R05637.
- NADPH + H+ + 1-Hydroxy-2-methyl-2-butenyl 4-diphosphate => H2O + NADP + Isopentenyldiphosphate in the cytosol. isopentenyl-diphosphate:NAD(P)+ oxidoreductase (EC 1.17.1.2), encoded by SB85_RS06900. KEGG R05884.

Genes: SB85_RS06900, SB85_RS19130, SB85_RS05160, SB85_RS19890, SB85_RS08330, SB85_RS19895, SB85_RS06005, SB85_RS05150